Citrate cycle (TCA cycle) in Helicobacter pylori 26695
Subsystem of Helicobacter pylori 26695_GCF_000307795.1.seed (wupeng1998/PEAR), a genome-scale metabolic model of Helicobacter pylori 26695. It holds 7 reactions and 8 genes.
The model file names no subsystems; reactions are grouped by the subsystem or pathway that their identifiers have in BiGG, VMH, KEGG or MetaCyc, so a group may be only a fragment of its pathway.

- L-Malate <-> H2O + Fumarate in the cytosol. (S)-malate hydro-lyase (fumarate-forming) (EC 4.2.1.2), encoded by WP_001160526.1.
- NADP + Isocitrate <-> NADPH + H+ + Oxalosuccinate in the cytosol. Isocitrate:NADP+ oxidoreductase (decarboxylating) (EC 1.1.1.42), encoded by WP_000323988.1.
- H+ + Oxalosuccinate -> CO2 + 2-Oxoglutarate in the cytosol. oxalosuccinate carboxy-lyase (2-oxoglutarate-forming) (EC 1.1.1.42, 4.1.1.-), encoded by WP_000323988.1.
- CoA + 2-Oxoglutarate + 2 Oxidizedferredoxin -> CO2 + H+ + Succinyl-CoA + 2 Reducedferredoxin in the cytosol. 2-oxoglutarate:ferredoxin oxidoreductase (decarboxylating) (EC 1.2.7.3), encoded by WP_001206856.1 or WP_000388051.1 or WP_000885323.1 or WP_001096895.1.
- Isocitrate <-> H2O + cis-Aconitate in the cytosol. isocitrate hydro-lyase (cis-aconitate-forming) (EC 4.2.1.3), encoded by WP_001863439.1.
- Citrate <-> H2O + cis-Aconitate in the cytosol. citrate hydro-lyase (cis-aconitate-forming) (EC 4.2.1.3, 4.2.1.4), encoded by WP_001863439.1.
- H2O + Acetyl-CoA + Oxaloacetate -> CoA + H+ + Citrate in the cytosol. acetyl-CoA:oxaloacetate C-acetyltransferase (thioester-hydrolysing) (EC 2.3.3.1, 2.3.3.16, 2.3.3.3), encoded by WP_000117507.1.

Genes: WP_000323988.1, WP_001160526.1, WP_001863439.1, WP_000117507.1, WP_001206856.1, WP_000388051.1, WP_000885323.1, WP_001096895.1